KBase model GCF_000026125.1: Folate biosynthesis
Organism: Herminiimonas arsenicoxydans
15 reactions and 10 genes.
The model file names no subsystems; reactions are grouped by the subsystem or pathway that their identifiers have in BiGG, VMH, KEGG or MetaCyc, so a group may be only a fragment of its pathway.

1. 5,6,7,8-tetrahydrobiopterin:NAD+ oxidoreductase, EC 1.5.1.34, 1.6.99.7
   NADH + H+ + Dihydrobiopterin <-> NAD + Tetrahydrobiopterin  (cytosol)
   Genes: HEAR_RS03060

2. 5,6,7,8-tetrahydrobiopterin:NADP+ oxidoreductase, EC 1.5.1.34
   NADPH + H+ + Dihydrobiopterin <-> NADP + Tetrahydrobiopterin  (cytosol)
   Genes: HEAR_RS03060

3. chorismate:L-glutamine aminotransferase, EC 2.6.1.85
   L-Glutamine + Chorismate <-> L-Glutamate + ADC  (cytosol)
   Genes: HEAR_RS00930 or HEAR_RS00930 or HEAR_RS13910

4. 7,8-dihydropteroate:L-glutamate ligase (ADP-forming), EC 6.3.2.12, 6.3.2.17
   ATP + L-Glutamate + Dihydropteroate -> ADP + Phosphate + H+ + Dihydrofolate  (cytosol)
   Genes: HEAR_RS05700

5. Tetrahydrofolate:L-glutamate gamma-ligase (ADP-forming), EC 6.3.2.17
   ATP + L-Glutamate + Tetrahydrofolate -> ADP + Phosphate + H+ + THF-L-glutamate  (cytosol)
   Genes: HEAR_RS05700

6. 4-amino-4-deoxychorismate pyruvate-lyase, EC 4.1.3.38
   ADC -> Pyruvate + H+ + ABEE  (cytosol)
   Genes: HEAR_RS13910

7. 2-amino-4-hydroxy-6-hydroxymethyl-7,8-dihydropteridine-diphosphate:4-aminobenzoate 2-amino-4-hydroxydihydropteridine-6-methenyltransferase, EC 2.5.1.15
   ABEE + 2-Amino-4-hydroxy-6-hydroxymethyl-7-8-dihydropteridinediphosphate -> PPi + H+ + Dihydropteroate  (cytosol)
   Genes: HEAR_RS05430

8. 2-amino-4-hydroxy-6-hydroxymethyl-7,8-dihydropteridine:4-aminobenzoate 2-amino-4-hydroxydihydropteridine-6-methenyltransferase, EC 2.5.1.15
   ABEE + 6-hydroxymethyl dihydropterin <-> H2O + Dihydropteroate  (cytosol)
   Genes: HEAR_RS05430

9. GTP 8,9-hydrolase, EC 3.5.4.16
   H2O + GTP -> Formamidopyrimidine nucleoside triphosphate  (cytosol)
   Genes: HEAR_RS06895 or HEAR_RS01305

10. formamidopyrimidine nucleoside triphosphate amidohydrolase, EC 3.5.4.16
   H2O + Formamidopyrimidine nucleoside triphosphate <-> Formate + H+ + 2,5-Diaminopyrimidine nucleoside triphosphate  (cytosol)
   Genes: HEAR_RS06895 or HEAR_RS01305

11. 2,5-Diaminopyrimidine nucleoside triphosphate mutase, EC 3.5.4.16
   2,5-Diaminopyrimidine nucleoside triphosphate <-> 2,5-Diamino-6-(5'-triphosphoryl-3',4'-trihydroxy-2'-oxopentyl)- amino-4-oxopyrimidine  (cytosol)
   Genes: HEAR_RS06895 or HEAR_RS01305

12. 2-Amino-4-hydroxy-6-(erythro-1,2,3-trihydroxypropyl) dihydropteridine triphosphate hydrolase, EC 3.5.4.16
   2,5-Diamino-6-(5'-triphosphoryl-3',4'-trihydroxy-2'-oxopentyl)- amino-4-oxopyrimidine -> H2O + 7,8-Dihydroneopterin 3'-triphosphate  (cytosol)
   Genes: HEAR_RS06895 or HEAR_RS01305

13. 2-Amino-4-hydroxy-6-(erythro-1,2,3-trihydroxypropyl) dihydropteridine triphosphate phosphohydrolase (alkaline optimum), EC 3.1.3.1
   3 H2O + 7,8-Dihydroneopterin 3'-triphosphate -> 3 Phosphate + 3 H+ + Dihydroneopterin  (cytosol)
   Genes: HEAR_RS00740

14. 2-amino-4-hydroxy-6-(D-erythro-1,2,3-trihydroxypropyl)-7,8-dihydropteridine glycolaldehyde-lyase, EC 4.1.2.25
   Dihydroneopterin <-> Glycolaldehyde + 6-hydroxymethyl dihydropterin  (cytosol)
   Genes: HEAR_RS14930

15. ATP:2-amino-4-hydroxy-6-hydroxymethyl-7,8-dihydropteridine 6'-pyrophosphotransferase, EC 2.7.6.3
   ATP + 6-hydroxymethyl dihydropterin <-> AMP + H+ + 2-Amino-4-hydroxy-6-hydroxymethyl-7-8-dihydropteridinediphosphate  (cytosol)
   Genes: HEAR_RS12280

Genes: HEAR_RS05430, HEAR_RS14930, HEAR_RS06895, HEAR_RS01305, HEAR_RS12280, HEAR_RS00740, HEAR_RS03060, HEAR_RS13910, HEAR_RS00930, HEAR_RS05700